# 2-Oxocarboxylic acid metabolism - Sulfurovum mangrovi
KEGG pathway smab01210
Organism: Sulfurovum mangrovi (Prokaryotes > Bacteria > Campylobacterota > Sulfurovum)
Derived from the reference map by orthology, which does not show that the pathway is active here.
Class: Pathway map

## Valine/isoleucine biosynthesis, pyruvate => valine / 2-oxobutanoate => isoleucine (module M00019, complete in this genome)
1) Pyruvate => (S)-2-Acetolactate. (S)-2-Acetolactate + CO2 <=> 2 Pyruvate (R00226, EC 2.2.1.6). Catalysed by acetolactate synthase I/II/III large subunit: LN246_10295; acetolactate synthase I/III small subunit: ilvN (LN246_10290).
2) (S)-2-Acetolactate <=> 3-Hydroxy-3-methyl-2-oxobutanoic acid (R05071, EC 1.1.1.86). Catalysed by ketol-acid reductoisomerase: ilvC (LN246_02155).
3) 3-Hydroxy-3-methyl-2-oxobutanoic acid => (R)-2,3-Dihydroxy-3-methylbutanoate. (R)-2,3-Dihydroxy-3-methylbutanoate + NADP+ <=> 3-Hydroxy-3-methyl-2-oxobutanoic acid + NADPH + H+ (R04440, EC 1.1.1.86). Catalysed by ketol-acid reductoisomerase: ilvC.
* Alternative to steps 2-3: (S)-2-Acetolactate => (R)-2,3-Dihydroxy-3-methylbutanoate. (R)-2,3-Dihydroxy-3-methylbutanoate + NADP+ <=> (S)-2-Acetolactate + NADPH + H+ (R04439, EC 1.1.1.86). Catalysed by ketol-acid reductoisomerase: ilvC.
4) (R)-2,3-Dihydroxy-3-methylbutanoate => 3-Methyl-2-oxobutanoic acid. (R)-2,3-Dihydroxy-3-methylbutanoate <=> 3-Methyl-2-oxobutanoic acid + H2O (R04441, EC 4.2.1.9). Catalysed by dihydroxy-acid dehydratase: ilvD (LN246_12710).
5) 3-Methyl-2-oxobutanoic acid <=> L-Valine. L-Valine + 2-Oxoglutarate <=> 3-Methyl-2-oxobutanoic acid + L-Glutamate (R01214, EC 2.6.1.42). Catalysed by branched-chain amino acid aminotransferase: LN246_01440, LN246_13985.
6) New starting compound: 2-Oxobutanoate => (S)-2-Aceto-2-hydroxybutanoate. Pyruvate + 2-Oxobutanoate <=> (S)-2-Aceto-2-hydroxybutanoate + CO2 (R08648, EC 2.2.1.6). Catalysed by acetolactate synthase I/II/III large subunit: LN246_10295; acetolactate synthase I/III small subunit: ilvN.
7) (S)-2-Aceto-2-hydroxybutanoate <=> (R)-3-Hydroxy-3-methyl-2-oxopentanoate (R05069, EC 1.1.1.86). Catalysed by ketol-acid reductoisomerase: ilvC.
8) (R)-3-Hydroxy-3-methyl-2-oxopentanoate => (R)-2,3-Dihydroxy-3-methylpentanoate. (R)-2,3-Dihydroxy-3-methylpentanoate + NADP+ <=> (R)-3-Hydroxy-3-methyl-2-oxopentanoate + NADPH + H+ (R05068, EC 1.1.1.86). Catalysed by ketol-acid reductoisomerase: ilvC.
9) (R)-2,3-Dihydroxy-3-methylpentanoate => (S)-3-Methyl-2-oxopentanoic acid. (R)-2,3-Dihydroxy-3-methylpentanoate <=> (S)-3-Methyl-2-oxopentanoic acid + H2O (R05070, EC 4.2.1.9). Catalysed by dihydroxy-acid dehydratase: ilvD.
10) (S)-3-Methyl-2-oxopentanoic acid <=> L-Isoleucine. L-Isoleucine + 2-Oxoglutarate <=> (S)-3-Methyl-2-oxopentanoic acid + L-Glutamate (R02199, EC 2.6.1.42). Catalysed by branched-chain amino acid aminotransferase: LN246_01440, LN246_13985.

## Citrate cycle, first carbon oxidation, oxaloacetate => 2-oxoglutarate (module M00010, complete in this genome)
1) Oxaloacetate + Acetyl-CoA => Citrate. Citrate + CoA <=> Acetyl-CoA + H2O + Oxaloacetate (R00351, EC 2.3.3.1). Catalysed by citrate synthase: LN246_12960.
2) Citrate => Isocitrate. Citrate <=> cis-Aconitate + H2O (R01325, EC 4.2.1.3). Catalysed by aconitate hydratase 2 / 2-methylisocitrate dehydratase: LN246_08070. Then: Isocitrate <=> cis-Aconitate + H2O (R01900, EC 4.2.1.3). Catalysed by aconitate hydratase 2 / 2-methylisocitrate dehydratase: LN246_08070. Alternatively: Citrate <=> Isocitrate (R01324, EC 4.2.1.3). Catalysed by aconitate hydratase 2 / 2-methylisocitrate dehydratase: LN246_08070.
3) Isocitrate => 2-Oxoglutarate. Isocitrate + NADP+ <=> Oxalosuccinate + NADPH + H+ (R01899, EC 1.1.1.42). Catalysed by isocitrate dehydrogenase: LN246_02855, LN246_13495. Then: Oxalosuccinate <=> 2-Oxoglutarate + CO2 (R00268, EC 1.1.1.42). Catalysed by isocitrate dehydrogenase: LN246_02855, LN246_13495. Alternatively: Isocitrate + NADP+ <=> 2-Oxoglutarate + CO2 + NADPH + H+ (R00267, EC 1.1.1.42). Catalysed by isocitrate dehydrogenase: LN246_02855, LN246_13495.

## Ornithine biosynthesis, glutamate => ornithine (module M00028, complete in this genome)
1) L-Glutamate => N-Acetyl-L-glutamate. Acetyl-CoA + L-Glutamate <=> CoA + N-Acetyl-L-glutamate (R00259, EC 2.3.1.1). Catalysed by amino-acid N-acetyltransferase: LN246_06565; glutamate N-acetyltransferase / amino-acid N-acetyltransferase: argJ (LN246_11760).
2) N-Acetyl-L-glutamate => N-Acetyl-L-glutamate 5-phosphate. ATP + N-Acetyl-L-glutamate <=> ADP + N-Acetyl-L-glutamate 5-phosphate (R02649, EC 2.7.2.8). Catalysed by acetylglutamate kinase: argB (LN246_03575).
3) N-Acetyl-L-glutamate 5-phosphate => N-Acetyl-L-glutamate 5-semialdehyde. N-Acetyl-L-glutamate 5-semialdehyde + Orthophosphate + NADP+ <=> N-Acetyl-L-glutamate 5-phosphate + NADPH + H+ (R03443, EC 1.2.1.38). Catalysed by N-acetyl-gamma-glutamyl-phosphate reductase: argC (LN246_07545).
4) N-Acetyl-L-glutamate 5-semialdehyde => N-Acetylornithine. N-Acetylornithine + 2-Oxoglutarate <=> N-Acetyl-L-glutamate 5-semialdehyde + L-Glutamate (R02283, EC 2.6.1.11). Catalysed by acetylornithine/N-succinyldiaminopimelate aminotransferase: LN246_03470.
5) N-Acetylornithine => L-Ornithine. N-Acetylornithine + L-Glutamate <=> L-Ornithine + N-Acetyl-L-glutamate (R02282, EC 2.3.1.35). Catalysed by glutamate N-acetyltransferase / amino-acid N-acetyltransferase: argJ.

## Leucine biosynthesis, 2-oxoisovalerate => 2-oxoisocaproate (module M00432, complete in this genome)
1) 3-Methyl-2-oxobutanoic acid + Acetyl-CoA => alpha-Isopropylmalate. alpha-Isopropylmalate + CoA <=> Acetyl-CoA + 3-Methyl-2-oxobutanoic acid + H2O (R01213, EC 2.3.3.13). Catalysed by 2-isopropylmalate synthase: LN246_10945.
2) alpha-Isopropylmalate => (2R,3S)-3-Isopropylmalate. alpha-Isopropylmalate <=> 2-Isopropylmaleate + H2O (R03968, EC 4.2.1.33). Catalysed by 3-isopropylmalate/(R)-2-methylmalate dehydratase large subunit: leuC (LN246_00875); 3-isopropylmalate/(R)-2-methylmalate dehydratase small subunit: LN246_09790. Then: (2R,3S)-3-Isopropylmalate <=> 2-Isopropylmaleate + H2O (R04001, EC 4.2.1.33). Catalysed by 3-isopropylmalate/(R)-2-methylmalate dehydratase large subunit: leuC; 3-isopropylmalate/(R)-2-methylmalate dehydratase small subunit: LN246_09790.
3) (2R,3S)-3-Isopropylmalate => 4-Methyl-2-oxopentanoate. (2R,3S)-3-Isopropylmalate + NAD+ <=> (2S)-2-Isopropyl-3-oxosuccinate + NADH + H+ (R04426, EC 1.1.1.85). Catalysed by 3-isopropylmalate dehydrogenase: leuB (LN246_09785). Then: 4-Methyl-2-oxopentanoate + CO2 <=> (2S)-2-Isopropyl-3-oxosuccinate (R01652). Non-enzymatic.

## Isoleucine biosynthesis, pyruvate => 2-oxobutanoate (module M00535, partly present)
1) Pyruvate => (R)-2-Methylmalate. Reaction R07399. No gene is listed for this step.
2) (R)-2-Methylmalate => 2-Methylmaleate. (R)-2-Methylmalate <=> 2-Methylmaleate + H2O (R03896, EC 4.2.1.35). Catalysed by 3-isopropylmalate/(R)-2-methylmalate dehydratase large subunit: leuC; 3-isopropylmalate/(R)-2-methylmalate dehydratase small subunit: LN246_09790.
3) 2-Methylmaleate => D-erythro-3-Methylmalate. 2-Methylmaleate + H2O <=> D-erythro-3-Methylmalate (R03898, EC 4.2.1.35). Catalysed by 3-isopropylmalate/(R)-2-methylmalate dehydratase large subunit: leuC; 3-isopropylmalate/(R)-2-methylmalate dehydratase small subunit: LN246_09790.
4) D-erythro-3-Methylmalate => 2-Oxobutanoate. 2-Oxobutanoate + CO2 + NADH + H+ <=> D-erythro-3-Methylmalate + NAD+ (R00994, EC 1.1.1.85). Catalysed by 3-isopropylmalate dehydrogenase: leuB.

## Further reactions
* L-Aspartate => 4-Phospho-L-aspartate. ATP + L-Aspartate <=> ADP + 4-Phospho-L-aspartate (R00480, EC 2.7.2.4). Catalysed by aspartate kinase: LN246_02275, LN246_14905.
* 4-Phospho-L-aspartate => L-Aspartate 4-semialdehyde. L-Aspartate 4-semialdehyde + Orthophosphate + NADP+ <=> 4-Phospho-L-aspartate + NADPH + H+ (R02291, EC 1.2.1.11). Catalysed by aspartate-semialdehyde dehydrogenase: LN246_09425.
* Links 2-Oxoglutarate + L-Phenylalanine and L-Glutamate + Phenylpyruvate. L-Phenylalanine + 2-Oxoglutarate <=> Phenylpyruvate + L-Glutamate (R00694, EC 2.6.1.1). Catalysed by aspartate aminotransferase: LN246_08155.
* Links 2-Oxoglutarate + L-Tyrosine and L-Glutamate + 3-(4-Hydroxyphenyl)pyruvate. L-Tyrosine + 2-Oxoglutarate <=> 3-(4-Hydroxyphenyl)pyruvate + L-Glutamate (R00734, EC 2.6.1.1). Catalysed by aspartate aminotransferase: LN246_08155.
* 2-Oxoglutarate => Succinyl-CoA. 2 Reduced ferredoxin + Succinyl-CoA + CO2 + 2 H+ <=> 2 Oxidized ferredoxin + 2-Oxoglutarate + CoA (R01197, EC 1.2.7.11, 1.2.7.3). Catalysed by 2-oxoglutarate/2-oxoacid ferredoxin oxidoreductase subunit alpha: LN246_02905, LN246_09110, LN246_13545; 2-oxoglutarate/2-oxoacid ferredoxin oxidoreductase subunit beta: LN246_02910, LN246_09115; 2-oxoglutarate ferredoxin oxidoreductase subunit delta: LN246_02900, LN246_13540; 2-oxoglutarate ferredoxin oxidoreductase subunit gamma: LN246_02915, LN246_13555.
* 2-Oxoadipate <=> L-2-Aminoadipate. L-2-Aminoadipate + 2-Oxoglutarate <=> 2-Oxoadipate + L-Glutamate (R01939, EC 2.6.1.39). Catalysed by 2-aminoadipate transaminase: LN246_04455.
* Pyruvate => Acetyl-CoA. 2 Reduced ferredoxin + Acetyl-CoA + CO2 + 2 H+ <=> 2 Oxidized ferredoxin + Pyruvate + CoA (R01196, EC 1.2.7.1, 1.2.7.11). Catalysed by pyruvate ferredoxin oxidoreductase alpha subunit: LN246_01180, LN246_13705; pyruvate ferredoxin oxidoreductase beta subunit: LN246_01185; pyruvate ferredoxin oxidoreductase delta subunit: LN246_01175, LN246_13700; pyruvate ferredoxin oxidoreductase gamma subunit: LN246_01170, LN246_13695; 2-oxoglutarate/2-oxoacid ferredoxin oxidoreductase subunit alpha: LN246_02905, LN246_09110, LN246_13545; 2-oxoglutarate/2-oxoacid ferredoxin oxidoreductase subunit beta: LN246_02910, LN246_09115; pyruvate-ferredoxin/flavodoxin oxidoreductase: nifJ (LN246_04555).
* Pyruvate => Acetyl-CoA. Pyruvate + CoA + Oxidized flavodoxin <=> Acetyl-CoA + CO2 + Reduced flavodoxin (R10866, EC 1.2.8.1). Catalysed by pyruvate-ferredoxin/flavodoxin oxidoreductase: nifJ.
* (S)-2-Acetolactate => (R)-Acetoin. (S)-2-Acetolactate <=> (R)-Acetoin + CO2 (R02948, EC 4.1.1.5). Catalysed by acetolactate decarboxylase: budA (LN246_05570).
* 2-Oxobutanoate => Propanoyl-CoA. 2 Oxidized ferredoxin + 2-Oxobutanoate + CoA <=> 2 Reduced ferredoxin + Propanoyl-CoA + CO2 + 2 H+ (R01199, EC 1.2.7.1). Catalysed by pyruvate ferredoxin oxidoreductase alpha subunit: LN246_01180, LN246_13705; pyruvate ferredoxin oxidoreductase beta subunit: LN246_01185; pyruvate ferredoxin oxidoreductase delta subunit: LN246_01175, LN246_13700; pyruvate ferredoxin oxidoreductase gamma subunit: LN246_01170, LN246_13695.
* 2-Oxobutanoate <=> (S)-2-Aminobutanoate. (S)-2-Aminobutanoate + 2-Oxoglutarate <=> 2-Oxobutanoate + L-Glutamate (R10991, EC 2.6.1.42). Catalysed by branched-chain amino acid aminotransferase: LN246_01440, LN246_13985.
* Oxaloacetate <=> L-Aspartate. L-Aspartate + 2-Oxoglutarate <=> Oxaloacetate + L-Glutamate (R00355, EC 2.6.1.1). Catalysed by aspartate aminotransferase: LN246_08155.
* alpha-Isopropylmalate => (2R,3S)-3-Isopropylmalate. (2R,3S)-3-Isopropylmalate <=> alpha-Isopropylmalate (R10170, EC 4.2.1.33). Catalysed by 3-isopropylmalate/(R)-2-methylmalate dehydratase large subunit: leuC; 3-isopropylmalate/(R)-2-methylmalate dehydratase small subunit: LN246_09790.
* (2R,3S)-3-Isopropylmalate => 4-Methyl-2-oxopentanoate. (2R,3S)-3-Isopropylmalate + NAD+ <=> 4-Methyl-2-oxopentanoate + CO2 + NADH + H+ (R10052, EC 1.1.1.85). Catalysed by 3-isopropylmalate dehydrogenase: leuB.
* 4-Methyl-2-oxopentanoate <=> L-Leucine. L-Leucine + 2-Oxoglutarate <=> 4-Methyl-2-oxopentanoate + L-Glutamate (R01090, EC 2.6.1.42). Catalysed by branched-chain amino acid aminotransferase: LN246_01440, LN246_13985.
* L-Alanine <=> Pyruvate. L-Alanine + Glyoxylate <=> Pyruvate + Glycine (R00369, EC 2.6.1.-). Catalysed by 2-aminoadipate transaminase: LN246_04455.
* 2-(2'-Methylthio)ethylmalic acid <=> 3-(2'-Methylthio)ethylmalic acid (R08620, EC 4.2.1.170). Catalysed by 3-isopropylmalate/(R)-2-methylmalate dehydratase large subunit: leuC.
* Links 2-Oxo-5-methylthiopentanoic acid and Homomethionine. 2-Oxo-5-methylthiopentanoic acid + L-Amino acid <=> Homomethionine + 2-Oxo acid (R08622, EC 2.6.1.-). Catalysed by branched-chain amino acid aminotransferase: LN246_01440, LN246_13985.
* 2-(3'-Methylthio)propylmalic acid <=> 3-(3'-Methylthio)propylmalic acid (R08624, EC 4.2.1.170). Catalysed by 3-isopropylmalate/(R)-2-methylmalate dehydratase large subunit: leuC.
* Links 2-Oxo-6-methylthiohexanoic acid and Dihomomethionine. 2-Oxo-6-methylthiohexanoic acid + L-Amino acid <=> Dihomomethionine + 2-Oxo acid (R08626, EC 2.6.1.-). Catalysed by branched-chain amino acid aminotransferase: LN246_01440, LN246_13985.
* 2-(4'-Methylthio)butylmalic acid <=> 3-(4'-Methylthio)butylmalic acid (R08628, EC 4.2.1.170). Catalysed by 3-isopropylmalate/(R)-2-methylmalate dehydratase large subunit: leuC.
* 2-(5'-Methylthio)pentylmalic acid <=> 3-(5'-Methylthio)pentylmalic acid (R08634, EC 4.2.1.170). Catalysed by 3-isopropylmalate/(R)-2-methylmalate dehydratase large subunit: leuC.
* 2-(6'-Methylthio)hexylmalic acid <=> 3-(6'-Methylthio)hexylmalic acid (R08641, EC 4.2.1.170). Catalysed by 3-isopropylmalate/(R)-2-methylmalate dehydratase large subunit: leuC.
* 2-(7'-Methylthio)heptylmalic acid <=> 3-(7'-Methylthio)heptylmalic acid (R08645, EC 4.2.1.170). Catalysed by 3-isopropylmalate/(R)-2-methylmalate dehydratase large subunit: leuC.

## Modules complete in this genome
* Valine/isoleucine biosynthesis, pyruvate => valine / 2-oxobutanoate => isoleucine (M00019)
* Ornithine biosynthesis, glutamate => ornithine (M00028)
* Citrate cycle, first carbon oxidation, oxaloacetate => 2-oxoglutarate (M00010)
* Citrate cycle, second carbon oxidation, 2-oxoglutarate => oxaloacetate (M00011)
* Leucine biosynthesis, 2-oxoisovalerate => 2-oxoisocaproate (M00432)
* Pyruvate oxidation, pyruvate => acetyl-CoA (M00307)
